One subsystem of AGORA2 Escherichia coli BCE008 MS 13, a genome-scale metabolic model of Escherichia coli BCE008 MS 13, version 2.01: 18 reactions and 9 genes.

- L-alanyl-L-aspartate + H2O <-> L-alanine + L-aspartate in the cytosol. Hydrolysis of L-alanyl-L-aspartate (EC 3.4.11.23), encoded by ECBCE008MS13_RS21880 or ECBCE008MS13_RS00125 or ECBCE008MS13_RS10395 or ECBCE008MS13_RS18520 or ECBCE008MS13_RS21490 or ECBCE008MS13_RS19040 or (ECBCE008MS13_RS09870 or WP_000133591.1) or (ECBCE008MS13_RS23055 or ECBCE008MS13_RS19040). MetaNetX MNXR63966.
- L-alanyl-L-glutamine + H2O <-> L-alanine + L-glutamine in the cytosol. Hydrolysis of L-alanyl-L-glutamine (EC 3.4.11.23), encoded by ECBCE008MS13_RS21880 or ECBCE008MS13_RS00125 or ECBCE008MS13_RS10395 or ECBCE008MS13_RS18520 or ECBCE008MS13_RS21490 or ECBCE008MS13_RS19040 or (ECBCE008MS13_RS09870 or WP_000133591.1) or (ECBCE008MS13_RS19040 or ECBCE008MS13_RS23055). MetaNetX MNXR63967.
- L-alanyl-L-glutamate + H2O <-> L-alanine + L-glutamate in the cytosol. Hydrolysis of L-alanyl-L-glutamate (EC 3.4.11.23), encoded by ECBCE008MS13_RS21880 or ECBCE008MS13_RS00125 or ECBCE008MS13_RS10395 or ECBCE008MS13_RS18520 or ECBCE008MS13_RS21490 or ECBCE008MS13_RS19040 or (WP_000133591.1 or ECBCE008MS13_RS09870) or (ECBCE008MS13_RS23055 or ECBCE008MS13_RS19040). MetaNetX MNXR46338.
- L-alanylglycine + H2O <-> L-alanine + Glycine in the cytosol. Hydrolysis of L-alanylglycine (EC 3.4.11.23), encoded by ECBCE008MS13_RS21880 or ECBCE008MS13_RS00125 or ECBCE008MS13_RS10395 or ECBCE008MS13_RS18520 or ECBCE008MS13_RS21490 or ECBCE008MS13_RS19040 or (ECBCE008MS13_RS09870 or WP_000133591.1) or (ECBCE008MS13_RS23055 or ECBCE008MS13_RS19040). MetaNetX MNXR63968.
- L-alanyl-L-histidine + H2O <-> L-alanine + L-histidine in the cytosol. Hydrolysis of L-alanyl-L-histidine (EC 3.4.11.23), encoded by ECBCE008MS13_RS21880 or ECBCE008MS13_RS00125 or ECBCE008MS13_RS10395 or ECBCE008MS13_RS18520 or ECBCE008MS13_RS21490 or ECBCE008MS13_RS19040 or (ECBCE008MS13_RS09870 or WP_000133591.1) or (ECBCE008MS13_RS23055 or ECBCE008MS13_RS19040). MetaNetX MNXR63969.
- L-alanyl-L-leucine + H2O <-> L-alanine + L-leucine in the cytosol. Hydrolysis of L-alanyl-L-leucine (EC 3.4.11.23), encoded by ECBCE008MS13_RS21880 or ECBCE008MS13_RS00125 or ECBCE008MS13_RS10395 or ECBCE008MS13_RS18520 or ECBCE008MS13_RS21490 or ECBCE008MS13_RS19040 or (WP_000133591.1 or ECBCE008MS13_RS09870) or (ECBCE008MS13_RS19040 or ECBCE008MS13_RS23055). MetaNetX MNXR14387.
- L-alanyl-L-threonine + H2O <-> L-alanine + L-threonine in the cytosol. Hydrolysis of L-alanyl-L-threonine (EC 3.4.11.23), encoded by ECBCE008MS13_RS21880 or ECBCE008MS13_RS00125 or ECBCE008MS13_RS10395 or ECBCE008MS13_RS18520 or ECBCE008MS13_RS21490 or ECBCE008MS13_RS19040 or (WP_000133591.1 or ECBCE008MS13_RS09870) or (ECBCE008MS13_RS23055 or ECBCE008MS13_RS19040). MetaNetX MNXR80879.
- H2O + L-methionyl-L-alanine <-> L-alanine + L-methionine in the cytosol. Hydrolysis of L-methionyl-L-alanine (EC 3.4.11.23), encoded by ECBCE008MS13_RS21880 or ECBCE008MS13_RS00125 or ECBCE008MS13_RS10395 or ECBCE008MS13_RS18520 or ECBCE008MS13_RS21490 or ECBCE008MS13_RS19040 or (WP_000133591.1 or ECBCE008MS13_RS09870) or (ECBCE008MS13_RS19040 or ECBCE008MS13_RS23055). MetaNetX MNXR80876.
- Glycyl-L-methionine + H2O <-> Glycine + L-methionine in the cytosol. Hydrolysis of Glycyl-L-methionine (EC 3.4.11.23), encoded by ECBCE008MS13_RS21880 or ECBCE008MS13_RS00125 or ECBCE008MS13_RS10395 or ECBCE008MS13_RS18520 or ECBCE008MS13_RS21490 or ECBCE008MS13_RS19040 or (ECBCE008MS13_RS09870 or WP_000133591.1) or (ECBCE008MS13_RS23055 or ECBCE008MS13_RS19040). MetaNetX MNXR63965.
- Glycyl-L-asparagine + H2O <-> L-asparagine + Glycine in the cytosol. Hydrolysis of Glycyl-L-asparagine (EC 3.4.11.23), encoded by ECBCE008MS13_RS21880 or ECBCE008MS13_RS00125 or ECBCE008MS13_RS10395 or ECBCE008MS13_RS18520 or ECBCE008MS13_RS21490 or ECBCE008MS13_RS19040 or (WP_000133591.1 or ECBCE008MS13_RS09870) or (ECBCE008MS13_RS23055 or ECBCE008MS13_RS19040). MetaNetX MNXR63971.
- Glycyl-L-aspartate + H2O <-> L-aspartate + Glycine in the cytosol. Hydrolysis of Glycyl-L-aspartate (EC 3.4.11.23), encoded by ECBCE008MS13_RS21880 or ECBCE008MS13_RS00125 or ECBCE008MS13_RS10395 or ECBCE008MS13_RS18520 or ECBCE008MS13_RS21490 or ECBCE008MS13_RS19040 or (WP_000133591.1 or ECBCE008MS13_RS09870) or (ECBCE008MS13_RS23055 or ECBCE008MS13_RS19040). MetaNetX MNXR63975.
- Glycyl-L-glutamine + H2O <-> L-glutamine + Glycine in the cytosol. Hydrolysis of Glycyl-L-glutamine (EC 3.4.11.23), encoded by ECBCE008MS13_RS21880 or ECBCE008MS13_RS00125 or ECBCE008MS13_RS10395 or ECBCE008MS13_RS18520 or ECBCE008MS13_RS21490 or ECBCE008MS13_RS19040 or (WP_000133591.1 or ECBCE008MS13_RS09870) or (ECBCE008MS13_RS19040 or ECBCE008MS13_RS23055). MetaNetX MNXR63972.
- Glycyl-L-glutamate + H2O <-> L-glutamate + Glycine in the cytosol. Hydrolysis of Glycyl-L-glutamate (EC 3.4.11.23), encoded by ECBCE008MS13_RS21880 or ECBCE008MS13_RS00125 or ECBCE008MS13_RS10395 or ECBCE008MS13_RS18520 or ECBCE008MS13_RS21490 or ECBCE008MS13_RS19040 or (ECBCE008MS13_RS09870 or WP_000133591.1) or (ECBCE008MS13_RS19040 or ECBCE008MS13_RS23055). MetaNetX MNXR63973.
- Glycylleucine + H2O <-> Glycine + L-leucine in the cytosol. Hydrolysis of Glycylleucine (EC 3.4.11.2), encoded by ECBCE008MS13_RS21880 or ECBCE008MS13_RS00125 or ECBCE008MS13_RS10395 or ECBCE008MS13_RS18520 or ECBCE008MS13_RS21490 or ECBCE008MS13_RS19040 or (WP_000133591.1 or ECBCE008MS13_RS09870) or (ECBCE008MS13_RS23055 or ECBCE008MS13_RS19040). MetaNetX MNXR100349.
- Glycylphenylalanine + H2O <-> Glycine + L-phenylalanine in the cytosol. Hydrolysis of Glycylphenylalanine (EC 3.4.11.2), encoded by ECBCE008MS13_RS21880 or ECBCE008MS13_RS00125 or ECBCE008MS13_RS10395 or ECBCE008MS13_RS18520 or ECBCE008MS13_RS21490 or ECBCE008MS13_RS19040 or (ECBCE008MS13_RS09870 or WP_000133591.1) or (ECBCE008MS13_RS19040 or ECBCE008MS13_RS23055). MetaNetX MNXR100357.
- Glycylproline + H2O <-> Glycine + L-proline in the cytosol. Hydrolysis of Prolylglycine (EC 3.4.13.18), encoded by ECBCE008MS13_RS21880 or ECBCE008MS13_RS00125 or ECBCE008MS13_RS10395 or ECBCE008MS13_RS18520 or ECBCE008MS13_RS21490 or ECBCE008MS13_RS19040 or (ECBCE008MS13_RS09870 or WP_000133591.1) or (ECBCE008MS13_RS23055 or ECBCE008MS13_RS19040). MetaNetX MNXR100360.
- Glycyl-L-tyrosine + H2O <-> Glycine + L-tyrosine in the cytosol. Hydrolysis of Glycyl-L-tyrosine (EC 3.4.11.23), encoded by ECBCE008MS13_RS21880 or ECBCE008MS13_RS00125 or ECBCE008MS13_RS10395 or ECBCE008MS13_RS18520 or ECBCE008MS13_RS21490 or ECBCE008MS13_RS19040 or (ECBCE008MS13_RS09870 or WP_000133591.1) or (ECBCE008MS13_RS19040 or ECBCE008MS13_RS23055). MetaNetX MNXR29607.
- Gly-Cys + H2O -> L-cysteine + Glycine in the cytosol. Gly-Cys aminopeptidase, encoded by ECBCE008MS13_RS21880 or ECBCE008MS13_RS00125 or ECBCE008MS13_RS10395 or ECBCE008MS13_RS18520 or ECBCE008MS13_RS21490 or ECBCE008MS13_RS19040 or (ECBCE008MS13_RS09870 or WP_000133591.1) or (ECBCE008MS13_RS23055 or ECBCE008MS13_RS19040). MetaNetX MNXR29604.

Genes: ECBCE008MS13_RS21880, ECBCE008MS13_RS00125, ECBCE008MS13_RS10395, ECBCE008MS13_RS18520, ECBCE008MS13_RS21490, ECBCE008MS13_RS19040, ECBCE008MS13_RS09870, WP_000133591.1, ECBCE008MS13_RS23055

Subsystem: Peptide metabolism